KBase model GCF_000146165.2: Glycolysis / Gluconeogenesis
Organism: Shewanella oneidensis MR-1
20 reactions and 28 genes.
The model file names no subsystems; reactions are grouped by the subsystem or pathway that their identifiers have in BiGG, VMH, KEGG or MetaCyc, so a group may be only a fragment of its pathway.

reaction | equation | compartment | EC | gene rule | PMID
rxn00247_c0: ATP:oxaloacetate carboxy-lyase (transphosphorylating;phosphoenolpyruvate-forming) | ATP + Oxaloacetate => ADP + CO2 + Phosphoenolpyruvate | cytosol | 4.1.1.49 | SO_0162 | -
rxn00148_c0: ATP:pyruvate 2-O-phosphotransferase | ATP + Pyruvate <=> ADP + Phosphoenolpyruvate + H+ | cytosol | 2.7.1.40 | SO_2491 | -
rxn00459_c0: 2-phospho-D-glycerate hydro-lyase (phosphoenolpyruvate-forming) | 2-Phospho-D-glycerate <=> H2O + Phosphoenolpyruvate | cytosol | 4.2.1.11 | SO_3440 | -
rxn08615_c0: glycogen synthase (ADPGlc) | ADPglucose + glycogen(n-1) <=> ADP + Glycogen | cytosol | 2.4.1.21 | SO_1499 | -
rxn01106_c0: 2-Phospho-D-glycerate 2,3-phosphomutase | 2-Phospho-D-glycerate <=> 3-Phosphoglycerate | cytosol | 5.4.2.1, 5.4.2.11, 5.4.2.12 | SO_0049 | -
rxn01100_c0: ATP:3-phospho-D-glycerate 1-phosphotransferase | ATP + 3-Phosphoglycerate <=> ADP + 1,3-Bisphospho-D-glycerate | cytosol | 2.7.2.3 | SO_0932 | -
rxn00781_c0: D-Glyceraldehyde-3-phosphate:NAD+ oxidoreductase(phosphorylating) | NAD + Phosphate + Glyceraldehyde3-phosphate <=> NADH + H+ + 1,3-Bisphospho-D-glycerate | cytosol | 1.2.1.12, 1.2.1.59 | SO_0538 and SO_2345 | -
rxn01103_c0: 3-Phospho-D-glyceroyl phosphate phosphohydrolase | H2O + 1,3-Bisphospho-D-glycerate => Phosphate + H+ + 3-Phosphoglycerate | cytosol | 3.6.1.7 | SO_2253 | -
rxn00782_c0: D-Glyceraldehyde-3-phosphate:NADP+ oxidoreductase(phosphorylating) | NADPH + H+ + 1,3-Bisphospho-D-glycerate => NADP + Phosphate + Glyceraldehyde3-phosphate | cytosol | 1.2.1.13, 1.2.1.59 | SO_2347 | -
rxn00747_c0: D-glyceraldehyde-3-phosphate aldose-ketose-isomerase | Glyceraldehyde3-phosphate <=> Glycerone-phosphate | cytosol | 5.3.1.1 | SO_1200 | -
rxn00543_c0: Ethanol:NAD+ oxidoreductase | NAD + Ethanol <=> NADH + H+ + Acetaldehyde | cytosol | 1.1.1.1, 1.1.1.71 | SO_2477 and SO_2136 and SO_A0164 and SO_1490 | -
rxn00506_c0: Acetaldehyde:NAD+ oxidoreductase | H2O + NAD + Acetaldehyde => NADH + Acetate + 2 H+ | cytosol | 1.2.1.3, 1.2.1.5 | SO_4480 and SO_3683 | -
rxn00175_c0: Acetate:CoA ligase (AMP-forming) | ATP + CoA + Acetate <=> PPi + AMP + Acetyl-CoA + H+ | cytosol | 6.2.1.1 | SO_2743 | -
rxn01871_c0: acetyl-CoA:enzyme N6-(dihydrolipoyl)lysine S-acetyltransferase | Acetyl-CoA + Dihydrolipoamide <=> CoA + S-Acetyldihydrolipoamide | cytosol | 2.3.1.12 | SO_0425 | -
rxn02342_c0: 2-(alpha-Hydroxyethyl)thiamine diphosphate:lipoamide | Lipoamide + 2-Hydroxyethyl-ThPP <=> TPP + S-Acetyldihydrolipoamide | cytosol | 1.2.4.1 | SO_0424 | -
rxn00011_c0: pyruvate:thiamin diphosphate acetaldehydetransferase (decarboxylating) | Pyruvate + TPP + H+ => CO2 + 2-Hydroxyethyl-ThPP | cytosol | 1.2.4.1, 2.2.1.6, 4.1.1.1 | (SO_2279 and SO_4347 and SO_2278 and SO_4346) or SO_0424 | -
rxn00704_c0: alpha-D-Glucose 1-phosphate 1,6-phosphomutase | Glucose-1-phosphate <=> D-glucose-6-phosphate | cytosol | 5.4.2.2, 5.4.2.5 | SO_2336 | -
rxn01977_c0: alpha-D-Glucose 6-phosphate ketol-isomerase | D-glucose-6-phosphate <=> beta-D-Glucose 6-phosphate | cytosol | 5.1.3.15, 5.3.1.9 | SO_3547 | -
rxn02380_c0: beta-D-Glucose 6-phosphate ketol-isomerase | beta-D-Glucose 6-phosphate <=> D-fructose-6-phosphate | cytosol | 5.3.1.9 | SO_3547 | -
rxn01171_c0: D-glucose 1-epimerase | D-Glucose <=> beta-D-Glucose | cytosol | 5.1.3.3 | SO_2769 and SO_0693 | -

Genes: SO_0162, SO_0424, SO_2491, SO_0538, SO_2345, SO_4480, SO_3683, SO_3547, SO_1200, SO_1499, SO_0425, SO_0932, SO_0049, SO_2253, SO_2477, SO_2136, SO_A0164, SO_1490, SO_2279, SO_4347, SO_2278, SO_4346, SO_3440, SO_2743, SO_2347, SO_2336, SO_2769, SO_0693